One subsystem of AGORA2 Escherichia coli DEC2C, a genome-scale metabolic model of Escherichia coli DEC2C, version 2.01: 30 reactions and 62 genes.

1. ATP:D-allose 6-phosphotransferase
   D-Allose + ATP ⇌ ADP + D-Allose 6-phosphate + H+  (cytosol)
   Genes: WP_000291307.1

2. alpha-D-mannosyl-3-phosphoglycerate phosphohydrolase
   2-(alpha-D-Mannosyl)-3-phosphoglycerate + H2O ⇌ H+ + 2(alpha-D-Mannosyl)-D-glycerate + phosphate  (cytosol)
   Genes: WP_001339356.1

3. D-Fructose 2-phosphate phosphatase
   beta-D-Fructose 2-phosphate + H2O ⇌ D-Fructose + H+ + phosphate  (cytosol)
   Genes: WP_001298457.1

4. Hexokinase (D-Fructose:ATP), EC 2.7.1.1, 2.7.1.4
   ATP + D-Fructose → ADP + D-Fructose 6-phosphate + H+  (cytosol)

5. ADP:D-fructose-6-phosphate 1-phosphotransferase
   ADP + D-Fructose 6-phosphate ⇌ AMP + D-Fructose 1,6-bisphosphate + H+  (cytosol)
   Genes: WP_001339851.1 or WP_000196715.1 or BF07_RS04520

6. mannitol-1-phosphate 5-dehydrogenase, EC 1.1.1.17
   D-Mannitol 1-phosphate + NAD+ ⇌ D-Fructose 6-phosphate + H+ + NADH  (cytosol)
   Genes: (WP_000645407.1 or BF07_RS05515) or (BF07_RS05515 or WP_000645407.1)

7. Mannose-6-Phosphate Isomerase, EC 5.3.1.8
   D-Mannose 6-phosphate ⇌ D-Fructose 6-phosphate  (cytosol)
   Genes: BF07_RS13440 or WP_000546433.1 or BF07_RS16310 or WP_001170687.1 or BF07_RS13495

8. sorbitol-6-phosphate dehydrogenase, EC 1.1.1.140
   NAD+ + D-Sorbitol 6-phosphate ⇌ D-Fructose 6-phosphate + H+ + NADH  (cytosol)
   Genes: (BF07_RS02965 or WP_001195410.1) or (WP_001195410.1 or BF07_RS02965)

9. Ketohexokinase, EC 2.7.1.3
   ATP + D-Fructose → ADP + D-Fructose 1-phosphate + H+  (cytosol)
   Genes: BF07_RS03235

10. D-Fructose 1-Phosphate D-Glyceraldehyde-3-Phosphate-Lyase, EC 4.1.2.13
   D-Fructose 1-phosphate ⇌ Dihydroxyacetone phosphate + D-Glyceraldehyde  (cytosol)
   Genes: BF07_RS09200 or WP_000440775.1

11. L-fuculose 1-phosphate aldolase, EC 4.1.2.17
   L-Fuculose 1-phosphate ⇌ Dihydroxyacetone phosphate + (S)-lactaldehyde  (cytosol)
   Genes: BF07_RS09720 or BF07_RS07715

12. Rhamnulose-1-phosphate aldolase, EC 4.1.2.19
   L-Rhamnulose 1-phosphate ⇌ Dihydroxyacetone phosphate + (S)-lactaldehyde  (cytosol)
   Genes: WP_001179755.1 or BF07_RS03705

13. Triokinase, EC 2.7.1.28
   ATP + D-Glyceraldehyde → ADP + Glyceraldehyde 3-phosphate + H+  (cytosol)
   Genes: BF07_RS21935 or WP_001339221.1

14. D-mannitol dehydrogenase, EC 1.1.1.67, 1.1.1.11
   D-Mannitol + NAD+ ⇌ D-Fructose + H+ + NADH  (cytosol)
   Genes: BF07_RS13240 or WP_000660943.1

15. xylose isomerase, EC 5.3.1.5
   D-glucose ⇌ D-Fructose  (cytosol)
   Genes: (WP_001149592.1 or BF07_RS05655) or (WP_000789981.1 or BF07_RS02940)

16. Fructose-2, 6-Bisphosphate 2-Phosphatase, EC 3.1.3.46
   beta-D-fructofuranose 2,6-bisphosphate(4-) + H2O → D-Fructose 6-phosphate + phosphate  (cytosol)
   Genes: BF07_RS03470 or BF07_RS03455 or BF07_RS22100 or BF07_RS03475 or BF07_RS03465

17. L-fucose isomerase, EC 5.3.1.25
   L-fucose ⇌ L-fuculose  (cytosol)
   Genes: WP_000724164.1 or BF07_RS09710

18. L-fuculokinase, EC 2.7.1.51
   ATP + L-fuculose → ADP + L-Fuculose 1-phosphate + H+  (cytosol)
   Genes: (WP_000808354.1 or BF07_RS09705) or WP_001171665.1

19. Fucokinase, EC 2.7.1.52
   ATP + L-fucose → ADP + L-Fucose 1-phosphate + H+  (cytosol)
   Genes: BF07_RS12675 or WP_000091263.1

20. Hexokinase (D-Mannose:ATP), EC 2.7.1.1, 2.7.1.7
   ATP + D-Mannose → ADP + H+ + D-Mannose 6-phosphate  (cytosol)

21. Phosphomannomutase, EC 5.4.2.8
   D-Mannose 1-phosphate ⇌ D-Mannose 6-phosphate  (cytosol)
   Genes: BF07_RS13505 or BF07_RS13445

22. Mannose-1-Phosphate Guanylyltransferase (GDP), EC 2.7.7.22
   GDP + H+ + D-Mannose 1-phosphate → GDP-alpha-D-mannose(2-) + phosphate  (cytosol)
   Genes: (BF07_RS13440 or BF07_RS13500 or BF07_RS13495) or (BF07_RS13495 or BF07_RS13440 or BF07_RS13500)

23. GDP-D-Mannose Dehydratase, EC 4.2.1.47
   GDP-alpha-D-mannose(2-) → GDP-4-dehydro-6-deoxy-alpha-D-mannose(2-) + H2O  (cytosol)
   Genes: WP_024168705.1 or BF07_RS13420 or WP_000048190.1 or BF07_RS13490

24. GDP-L-Fucose Synthase, EC 1.1.1.271
   GDP-4-dehydro-6-deoxy-alpha-D-mannose(2-) + H+ + NADPH → GDP-L-fucose(2-) + NADP+  (cytosol)
   Genes: BF07_RS13425

25. Alpha-galactosidase (EC 3.2.1.22)
   H2O + mannotriose (beta-1,4) ⇌ D-Galactose + Melibiose  (cytosol)
   Genes: BF07_RS02240

26. mannitol 1 phosphatase
   H2O + D-Mannitol 1-phosphate → D-Mannitol + phosphate  (cytosol)
   Genes: BF07_RS19445

27. L-rhamnose isomerase, EC 5.3.1.14
   L-Rhamnose ⇌ L-Rhamnulose  (cytosol)
   Genes: (WP_001340153.1 or BF07_RS03700) or (BF07_RS03700 or WP_001340153.1)

28. rhamnulokinase, EC 2.7.1.5
   ATP + L-Rhamnulose → ADP + H+ + L-Rhamnulose 1-phosphate  (cytosol)
   Genes: BF07_RS03695 or WP_000144097.1

29. salicylaldehyde:NAD+ oxidoreductase
   H2O + NAD+ + Salicylaldehyde ⇌ 2 H+ + NADH + Salicylic acid, o-Hydroxybenzoic acid  (cytosol)
   Genes: WP_001289165.1 or WP_000799949.1 or BF07_RS06355

30. L-sorbose 1-phosphate reductase, EC 1.1.1.-
   NADPH + L-Sorbose 1-phosphate ⇌ NADP+ + D-Sorbitol 6-phosphate  (cytosol)
   Genes: WP_000853194.1 or BF07_RS02990 or WP_000858541.1

Genes: WP_000291307.1, WP_001339851.1, WP_000196715.1, BF07_RS04520, WP_001339356.1, WP_001298457.1, BF07_RS09200, WP_000440775.1, BF07_RS03470, BF07_RS03455, BF07_RS22100, BF07_RS03475, BF07_RS03465, WP_000724164.1, BF07_RS09710, WP_000808354.1, BF07_RS09705, WP_001171665.1, BF07_RS09720, BF07_RS07715, BF07_RS12675, WP_000091263.1, BF07_RS13425, WP_024168705.1, BF07_RS13420, WP_000048190.1, BF07_RS13490, BF07_RS03235, WP_000645407.1, BF07_RS05515, BF07_RS13440, BF07_RS13500, BF07_RS13495, WP_000546433.1, BF07_RS16310, WP_001170687.1, BF07_RS02240, BF07_RS13240, WP_000660943.1, BF07_RS19445, BF07_RS13505, BF07_RS13445, WP_001340153.1, BF07_RS03700, BF07_RS03695, WP_000144097.1, WP_001179755.1, BF07_RS03705, BF07_RS02965, WP_001195410.1, WP_001289165.1, WP_000799949.1, BF07_RS06355, WP_000853194.1, BF07_RS02990, WP_000858541.1, BF07_RS21935, WP_001339221.1, WP_001149592.1, BF07_RS05655, WP_000789981.1, BF07_RS02940

Subsystem: Fructose and mannose metabolism